succinate to cytochrome c oxidase via plastocyanin in Turicimonas muris
Subsystem of YL45 (AGStecher/OMM12-Resource), a genome-scale metabolic model of Turicimonas muris. It holds 6 reactions and 6 genes.

1. fumarate reductase (rxn08527_c0), EC 1.3.5.1
   Fumarate + Menaquinol 8 -> Succinate + Menaquinone 8  (cytosol)
   Genes: (QQQ96043_1 or QQQ96053_1 or QQQ97415_1 or QQQ97450_1 or QQQ97553_1) and QQQ96861_1

2. fumarate reductase complex (i.e. FRD, involved in anaerobic respiration, repressed in aerobic respiration) (rxn09272_c0), EC 1.3.5.1
   Succinate + Ubiquinone-8 -> Fumarate + Ubiquinol-8  (cytosol)
   Genes: QQQ96861_1

3. fumarate reductase (rxn08528_c0), EC 1.3.5.1
   Fumarate + 2-Demethylmenaquinol 8 -> Succinate + 2-Demethylmenaquinone 8  (cytosol)
   Genes: (QQQ96043_1 or QQQ96053_1 or QQQ97415_1 or QQQ97450_1 or QQQ97553_1) and QQQ96861_1

4. Succinic dehydrogenase (rxn09417_c0), EC 1.3.5.1
   Succinate + Ubiquinone-6 -> Fumarate + Ubiquinol-6  (cytosol)
   Genes: QQQ96861_1

5. succinate dehydrogenase (menaquinol 7:0 proton) (rxn13706_c0), EC 1.3.5.1
   Fumarate [cytosol] + mql7 [extracellular space] <-> Succinate [cytosol] + Menaquinone 7 [extracellular space]
   Genes: (QQQ96043_1 or QQQ96053_1 or QQQ97415_1 or QQQ97450_1 or QQQ97553_1) and QQQ96861_1

6. succinate dehydrogenase (methylmenaquinol 7: 0proton) (rxn13707_c0), EC 1.3.5.1
   Fumarate [cytosol] + methymenaquinol 7 [extracellular space] -> Succinate [cytosol] + methylmenaquinone 7 [extracellular space]
   Genes: (QQQ96043_1 or QQQ96053_1 or QQQ97415_1 or QQQ97450_1 or QQQ97553_1) and QQQ96861_1